One subsystem of AGORA2 Dietzia cinnamea NBRC 102147, a genome-scale metabolic model of Dietzia cinnamea NBRC 102147, version 2.01: 12 reactions and 10 genes.

1. 3,4-Dihydroxy-2-butanone-4-phosphate synthase, EC 4.1.99.12
   D-ribulose 5-phosphate(2-) => 3,4-dihydroxy-2-butanone 4-phosphate + Formate + proton  (cytosol)
   Genes: DCI01S_RS07520 and DCI01S_RS07520

2. riboflavin synthase, EC 2.5.1.9
   4-(1-D-Ribitylamino)-5-aminouracil + 3,4-dihydroxy-2-butanone 4-phosphate => 6,7-Dimethyl-8-(1-D-ribityl)lumazine + 2 Water + hydrogenphosphate  (cytosol)
   Genes: DCI01S_RS07515

3. riboflavin synthase, EC 2.5.1.9
   2 6,7-Dimethyl-8-(1-D-ribityl)lumazine => 4-(1-D-Ribitylamino)-5-aminouracil + Riboflavin  (cytosol)
   Genes: DCI01S_RS07525

4. Riboflavin Kinase, EC 2.7.1.26
   ATP + Riboflavin => ADP + FMN + proton  (cytosol)
   Genes: DCI01S_RS02145 and DCI01S_RS02145

5. FMN Adenylyltransferase, EC 2.7.7.2
   ATP + FMN + proton => Flavin adenine dinucleotide oxidized + Diphosphate  (cytosol)
   Genes: DCI01S_RS02145 and DCI01S_RS02145

6. FMN reductase, EC 1.5.1.29
   FMN + proton + Nicotinamide adenine dinucleotide - reduced => Reduced FMN + Nicotinamide adenine dinucleotide  (cytosol)
   Genes: DCI01S_RS14775

7. Ferroxidase, EC 1.16.3.1
   4 Fe2+ + 4 proton + O2 => 4 Fe3+ + 2 Water  (cytosol)
   Genes: DCI01S_RS01050

8. GTP cyclohydrolase II, EC 3.5.4.25
   GTP + 3 Water => 2,5-Diamino-6-hydroxy-4-(5-phosphoribosylamino)-pyrimidine + Formate + 2 proton + Diphosphate  (cytosol)
   Genes: DCI01S_RS07520

9. diaminohydroxyphosphoribosylaminopyrimidine deaminase, EC 3.5.4.26
   2,5-Diamino-6-hydroxy-4-(5-phosphoribosylamino)-pyrimidine + Water + proton => 5-Amino-6-(5-phosphoribosylamino)uracil + Ammonium  (cytosol)
   Genes: DCI01S_RS07530 and DCI01S_RS07530

10. 5-amino-6-(5-phosphoribosylamino)uracil reductase, EC 1.1.1.193
   5-Amino-6-(5-phosphoribosylamino)uracil + proton + Nicotinamide adenine dinucleotide phosphate - reduced => 5-Amino-6-(5-phosphoribitylamino)uracil + Nicotinamide adenine dinucleotide phosphate  (cytosol)
   Genes: DCI01S_RS07530

11. GTP diphosphokinase, EC 2.7.6.5
   ATP + GTP => AMP + Guanosine 3-diphosphate 5-triphosphate + proton  (cytosol)
   Genes: DCI01S_RS07705 or DCI01S_RS07195

12. 5-Nucleotidase (dTMP), EC 3.1.3.35, 3.1.3.5, 3.1.3.89
   Water + NMN => hydrogenphosphate + N-Ribosylnicotinamide  (cytosol)
   Genes: DCI01S_RS12220

Genes: DCI01S_RS07530, DCI01S_RS07520, DCI01S_RS01050, DCI01S_RS02145, DCI01S_RS14775, DCI01S_RS07705, DCI01S_RS07195, DCI01S_RS12220, DCI01S_RS07515, DCI01S_RS07525

Subsystem: Vitamin B2 metabolism